# Sulfur cycle - Sinorhizobium americanum
KEGG pathway same01320
Organism: Sinorhizobium americanum (Prokaryotes > Bacteria > Alphaproteobacteria > Sinorhizobium)
Genes are placed on KEGG's reference pathway by orthology. The organism may not use every step.
Class: Pathway map

Sulfur is one of the six most common chemical elements CHNOPS that constitute living organisms. This map shows a biogeochemical cycle of sulfur compounds and how different microorganisms are responsible for chemical transformations under different environments including atmospheric, hydrospheric and lithospheric environments. Details of chemical reactions and responsible enzymes are shown in map00920 for Sulfur metabolism. Here chemical transformations are represented by KEGG modules, including sulfur reduction from elemental sulfur to hydrogen sulfide by sulfur-reducing bacteria and archaea, sulfide oxidation from hydrogen sulfide to elemental sulfur by sulfur-oxidizing phototrophs, sulfur oxidataion from thiosulfate to sulfate by sulfur-oxidizing chemotrophs, dissimilatory sulfate reduction by sulfate-reducing bacteria and archaea, and assimilatory sulfate reduction by both prokaryotes and eukaryotes excluding animals.

## Assimilatory sulfate reduction, sulfate => H2S (module M00176, partly present)
(1) Sulfate => Adenylyl sulfate. ATP + Sulfate <=> Diphosphate + Adenylyl sulfate (R00529, EC 2.7.7.4). Catalysed by bifunctional enzyme CysN/CysC: nodQ (SAMCFNEI73_pB0079), nodQ (SAMCFNEI73_pC0781); sulfate adenylyltransferase subunit 1: cysN (SAMCFNEI73_Ch1002); sulfate adenylyltransferase subunit 2: cysD (SAMCFNEI73_Ch1003), nodP (SAMCFNEI73_pB0078), nodP (SAMCFNEI73_pC0780).
(2) Adenylyl sulfate => 3'-Phosphoadenylyl sulfate. ATP + Adenylyl sulfate <=> ADP + 3'-Phosphoadenylyl sulfate (R00509, EC 2.7.1.25). Catalysed by bifunctional enzyme CysN/CysC: nodQ.
(3) 3'-Phosphoadenylyl sulfate => Sulfite. Thioredoxin + 3'-Phosphoadenylyl sulfate <=> Thioredoxin disulfide + Sulfite + Adenosine 3',5'-bisphosphate (R02021, EC 1.8.4.8). Catalysed by phosphoadenosine phosphosulfate reductase: cysH (SAMCFNEI73_Ch1004).
(4) Sulfite => Hydrogen sulfide. Hydrogen sulfide + 3 NADP+ + 3 H2O <=> Sulfite + 3 NADPH + 3 H+ (R00858, EC 1.8.1.2). Catalysed by sulfite reductase (NADPH) hemoprotein beta-component: sir (SAMCFNEI73_Ch1599).

## Modules complete in this genome
* Cysteine biosynthesis, serine => cysteine (M00021)
